Organism: Rattus norvegicus
Category: Metabolite Pathway / Metabolic
Propagated by homology from SMP0019579

## Summary
A triglyceride (TG, triacylglycerol, TAG, or triacylglyceride) is an ester derived from glycerol and three fatty acids. Triglycerides are the main constituents of body fat in humans and other animals, as well as vegetable fat. They are also present in the blood to enable the bidirectional transference of adipose fat and blood glucose from the liver, and are a major component of human skin oils. (Wikipedia) De novo biosynthesis of triglycerides is also known as the phosphatidic acid pathway, and it is mainly associated with the liver and adipose tissue. All membrane-localized enzymes are coloured dark green in the image. First, dihydroxyacetone phosphate (or glycerone phosphate) from glycolysis is used by the cytosolic enzyme glycerol-3-phosphate dehydrogenase [NAD(+)] to synthesize sn-glycerol 3-phosphate. Second, the mitochondrial outer membrane enzyme glycerol-3-phosphate acyltransferase esterifies an acyl-group to the sn-1 position of sn-glycerol 3-phosphate to form 1-acyl-sn-glycerol 3-phosphate (lysophosphatidic acid or LPA). The next three steps are localized to the endoplasmic reticulum membrane. The enzyme 1-acyl-sn-glycerol-3-phosphate acyltransferase converts LPA into phosphatidic acid (1,2-diacyl-sn-glycerol 3-phosphate) by esterifying an acyl-group to the sn-2 position of the glycerol backbone. Next, magnesium-dependent phosphatidate phosphatase catalyzes the conversion of phosphatidic acid into diacylglycerol. Last, the enzyme diacylglycerol O-acyltransferase synthesizes triacylglycerol from diacylglycerol and a fatty acyl-CoA.

## Reactions among these elements
1. Dihydroxyacetone phosphate + NADH => Glycerol 3-phosphate + NAD; enzyme: Glycerol-3-phosphate dehydrogenase [NAD(+)], cytoplasmic
2. Docosanoyl-CoA + Glycerol 3-phosphate => Coenzyme A + LysoPA(22:0/0:0); enzyme: Glycerol-3-phosphate acyltransferase (Gpat2)
3. LysoPA(22:0/0:0) + Eicosanoyl-CoA => Coenzyme A + PA(22:0/20:0); enzyme: 1-Acyl-sn-glycerol-3-phosphate acyltransferase
4. PA(22:0/20:0) + Water => DG(22:0/20:0/0:0) + Phosphate; enzyme: Phosphatidate phosphatase
5. DG(22:0/20:0/0:0) + Docosadienoyl-CoA => TG(22:0/20:0/22:2(13Z,16Z)) + Coenzyme A; enzyme: Diacylglycerol O-acyltransferase

## Proteins
Glycerol-3-phosphate dehydrogenase [NAD(+)], cytoplasmic (Gpd1, Q5I0F4)

## Metabolites
Coenzyme A; DG(22:0/20:0/0:0); Dihydroxyacetone phosphate; Docosadienoyl-CoA; Docosanoyl-CoA; Eicosanoyl-CoA; Glycerol 3-phosphate; Hydrogen Ion; LysoPA(22:0/0:0); NAD; NADH; PA(22:0/20:0); Phosphate; TG(22:0/20:0/22:2(13Z,16Z)); Water

## References
PMID 15057822, PMID 22673903

Pathway: De Novo Triacylglycerol Biosynthesis TG(22:0/20:0/22:2(13Z,16Z)) (SMP0169442, PW171111)